A KEGG organism pathway
Organism: Corynebacterium gottingense (Prokaryotes > Bacteria > Actinomycetota > Corynebacterium)
Projected from a reference pathway through KEGG orthologs, so not all of it need apply to this organism.
Only part of this genome's gene assignments is listed here. (part 2 of 5)

## Reaction sequence 11
2) 1-Deoxy-D-xylulose 5-phosphate <=> 2-C-Methyl-D-erythritol 4-phosphate. 2-C-Methyl-D-erythritol 4-phosphate + NADP+ <=> 1-Deoxy-D-xylulose 5-phosphate + NADPH + H+ (R05688, EC 1.1.1.267). Catalysed by 1-deoxy-D-xylulose-5-phosphate reductoisomerase: dxr (CGOTT_07335).
3) 2-C-Methyl-D-erythritol 4-phosphate <=> 4-(Cytidine 5'-diphospho)-2-C-methyl-D-erythritol. 2-C-Methyl-D-erythritol 4-phosphate + CTP <=> 4-(Cytidine 5'-diphospho)-2-C-methyl-D-erythritol + Diphosphate (R05633, EC 2.7.7.60). Catalysed by 2-C-methyl-D-erythritol 4-phosphate cytidylyltransferase: ispD (CGOTT_09980).
4) 4-(Cytidine 5'-diphospho)-2-C-methyl-D-erythritol <=> 2-Phospho-4-(cytidine 5'-diphospho)-2-C-methyl-D-erythritol. 4-(Cytidine 5'-diphospho)-2-C-methyl-D-erythritol + ATP <=> 2-Phospho-4-(cytidine 5'-diphospho)-2-C-methyl-D-erythritol + ADP (R05634, EC 2.7.1.148). Catalysed by 4-diphosphocytidyl-2-C-methyl-D-erythritol kinase: ispE (CGOTT_03730).
5) 2-Phospho-4-(cytidine 5'-diphospho)-2-C-methyl-D-erythritol <=> 2-C-Methyl-D-erythritol 2,4-cyclodiphosphate. 2-Phospho-4-(cytidine 5'-diphospho)-2-C-methyl-D-erythritol <=> 2-C-Methyl-D-erythritol 2,4-cyclodiphosphate + CMP (R05637, EC 4.6.1.12). Catalysed by 2-C-methyl-D-erythritol 2,4-cyclodiphosphate synthase: ispF (CGOTT_09975).
6) 2-C-Methyl-D-erythritol 2,4-cyclodiphosphate <=> 1-Hydroxy-2-methyl-2-butenyl 4-diphosphate. 2-C-Methyl-D-erythritol 2,4-cyclodiphosphate + 2 Reduced ferredoxin <=> 1-Hydroxy-2-methyl-2-butenyl 4-diphosphate + H2O + 2 Oxidized ferredoxin (R08689, EC 1.17.7.1). Catalysed by (E)-4-hydroxy-3-methylbut-2-enyl-diphosphate synthase: ispG (CGOTT_07325). Alternatively: 1-Hydroxy-2-methyl-2-butenyl 4-diphosphate + H2O + Oxidized flavodoxin <=> 2-C-Methyl-D-erythritol 2,4-cyclodiphosphate + Reduced flavodoxin (R10859, EC 1.17.7.3). Catalysed by (E)-4-hydroxy-3-methylbut-2-enyl-diphosphate synthase: ispG.
7) 1-Hydroxy-2-methyl-2-butenyl 4-diphosphate <=> Isopentenyl diphosphate. 1-Hydroxy-2-methyl-2-butenyl 4-diphosphate + 2 Reduced ferredoxin + 2 H+ <=> Isopentenyl diphosphate + 2 Oxidized ferredoxin + H2O (R05884, EC 1.17.7.4). Catalysed by 4-hydroxy-3-methylbut-2-en-1-yl diphosphate reductase: ispH (CGOTT_04120).
8) Isopentenyl diphosphate <=> Dimethylallyl diphosphate (R01123, EC 5.3.3.2). Catalysed by isopentenyl-diphosphate Delta-isomerase: idi (CGOTT_08925).

## Reaction sequence 12
1) L-Glutamyl-tRNA(Glu) <=> (S)-4-Amino-5-oxopentanoate. L-Glutamyl-tRNA(Glu) + NADPH + H+ <=> (S)-4-Amino-5-oxopentanoate + tRNA(Glu) + NADP+ (R04109, EC 1.2.1.70). Catalysed by glutamyl-tRNA reductase: hemA (CGOTT_01310).
2) (S)-4-Amino-5-oxopentanoate <=> 5-Aminolevulinate. 5-Aminolevulinate <=> (S)-4-Amino-5-oxopentanoate (R02272, EC 5.4.3.8). Catalysed by glutamate-1-semialdehyde 2,1-aminomutase: hemL2 (CGOTT_01365).
3) 5-Aminolevulinate <=> Porphobilinogen. 2 5-Aminolevulinate <=> Porphobilinogen + 2 H2O (R00036, EC 4.2.1.24). Catalysed by porphobilinogen synthase: hemB (CGOTT_01325).
4) Porphobilinogen <=> Hydroxymethylbilane. 4 Porphobilinogen + H2O <=> Hydroxymethylbilane + 4 Ammonia (R00084, EC 2.5.1.61). Catalysed by hydroxymethylbilane synthase: hemC (CGOTT_01315).
5) Hydroxymethylbilane <=> Uroporphyrinogen III. Hydroxymethylbilane <=> Uroporphyrinogen III + H2O (R03165, EC 4.2.1.75). Catalysed by uroporphyrinogen III methyltransferase / synthase: nasF (CGOTT_01320).
6) Uroporphyrinogen III <=> Coproporphyrinogen III. Uroporphyrinogen III <=> Coproporphyrinogen III + 4 CO2 (R03197, EC 4.1.1.37). Catalysed by uroporphyrinogen decarboxylase: hemE (CGOTT_01345).
7) Coproporphyrinogen III <=> Coproporphyrin III. Coproporphyrinogen III + 3 Oxygen <=> Coproporphyrin III + 3 Hydrogen peroxide (R04178, EC 1.3.3.15). Catalysed by protoporphyrinogen/coproporphyrinogen III oxidase: hemY (CGOTT_01350).
8) Coproporphyrin III <=> Fe-coproporphyrin III. Fe-coproporphyrin III + 2 H+ <=> Coproporphyrin III + Fe2+ (R11329, EC 4.99.1.9). Catalysed by protoporphyrin/coproporphyrin ferrochelatase: hemH (CGOTT_06090).
9) Fe-coproporphyrin III <=> Heme. Fe-coproporphyrin III + 2 Hydrogen peroxide <=> Heme + 2 CO2 + 4 H2O (R11522, EC 1.3.98.5). Catalysed by hydrogen peroxide-dependent heme synthase: CGOTT_06730.

## Reaction sequence 13
1) ADP <=> dADP. dADP + Thioredoxin disulfide + H2O <=> Thioredoxin + ADP (R02017, EC 1.17.4.1). Catalysed by ribonucleoside-diphosphate reductase alpha chain: nrdE2 (CGOTT_09530); ribonucleoside-diphosphate reductase beta chain: nrdF2 (CGOTT_09520).
2) dADP <=> dATP. ATP + dADP <=> ADP + dATP (R01137, EC 2.7.4.6). Catalysed by nucleoside-diphosphate kinase: ndk (CGOTT_09145).
3) New starting compound: GDP <=> dGDP. dGDP + Thioredoxin disulfide + H2O <=> GDP + Thioredoxin (R02019, EC 1.17.4.1). Catalysed by ribonucleoside-diphosphate reductase alpha chain: nrdE2; ribonucleoside-diphosphate reductase beta chain: nrdF2.
4) dGDP <=> dGTP. ATP + dGDP <=> ADP + dGTP (R01857, EC 2.7.4.6). Catalysed by nucleoside-diphosphate kinase: ndk.
5) New starting compound: CDP <=> dCDP. dCDP + Thioredoxin disulfide + H2O <=> Thioredoxin + CDP (R02024, EC 1.17.4.1). Catalysed by ribonucleoside-diphosphate reductase alpha chain: nrdE2; ribonucleoside-diphosphate reductase beta chain: nrdF2.
6) dCDP <=> dCTP. ATP + dCDP <=> ADP + dCTP (R02326, EC 2.7.4.6). Catalysed by nucleoside-diphosphate kinase: ndk.
7) New starting compound: UDP <=> dUDP. dUDP + Thioredoxin disulfide + H2O <=> Thioredoxin + UDP (R02018, EC 1.17.4.1). Catalysed by ribonucleoside-diphosphate reductase alpha chain: nrdE2; ribonucleoside-diphosphate reductase beta chain: nrdF2.
8) dUDP <=> dUTP. ATP + dUDP <=> ADP + dUTP (R02331, EC 2.7.4.6). Catalysed by nucleoside-diphosphate kinase: ndk.

## Reaction sequence 14 (genes listed for only part of it)
1) Oxaloacetate + Propanoyl-CoA <=> 2-Methylcitrate. 2-Methylcitrate + CoA <=> Propanoyl-CoA + Oxaloacetate + H2O (R00931, EC 2.3.3.5). Catalysed by 2-methylcitrate synthase: prpC2 (CGOTT_02445).
2) 2-Methylcitrate <=> 2-Methyl-trans-aconitate. Reaction R11263.
3) 2-Methyl-trans-aconitate <=> (Z)-But-2-ene-1,2,3-tricarboxylate. Reaction R11264.
  Alternative to steps 2-3: 2-Methylcitrate <=> (Z)-But-2-ene-1,2,3-tricarboxylate. 2-Methylcitrate <=> (Z)-But-2-ene-1,2,3-tricarboxylate + H2O (R04424, EC 4.2.1.79). Catalysed by 2-methylcitrate dehydratase: prpD (CGOTT_02435).
4) (Z)-But-2-ene-1,2,3-tricarboxylate <=> (2S,3R)-3-Hydroxybutane-1,2,3-tricarboxylate. (2S,3R)-3-Hydroxybutane-1,2,3-tricarboxylate <=> (Z)-But-2-ene-1,2,3-tricarboxylate + H2O (R04425, EC 4.2.1.99). Catalysed by aconitate hydratase A / 2-methylisocitrate dehydratase: acn (CGOTT_06105).
5) (2S,3R)-3-Hydroxybutane-1,2,3-tricarboxylate <=> Succinate. (2S,3R)-3-Hydroxybutane-1,2,3-tricarboxylate <=> Pyruvate + Succinate (R00409, EC 4.1.3.30). Catalysed by methylisocitrate lyase: bcpA (CGOTT_02440).
6) Succinate <=> Fumarate. Quinone + Succinate <=> Hydroquinone + Fumarate (R02164, EC 1.3.5.1). Catalysed by succinate dehydrogenase flavoprotein subunit: frdA (CGOTT_01180); succinate dehydrogenase iron-sulfur subunit: frdB (CGOTT_01185).
7) Fumarate <=> (S)-Malate. (S)-Malate <=> Fumarate + H2O (R01082, EC 4.2.1.2). Catalysed by fumarate hydratase, class II: fumC (CGOTT_04095).
8) (S)-Malate <=> Oxaloacetate. (S)-Malate + NAD+ <=> Oxaloacetate + NADH + H+ (R00342, EC 1.1.1.37). Catalysed by malate dehydrogenase: mdh (CGOTT_09175). Alternatively: (S)-Malate + Quinone <=> Oxaloacetate + Hydroquinone (R00361, EC 1.1.5.4). Catalysed by malate dehydrogenase (quinone): mqo (CGOTT_07290).

## Reaction sequence 15
1) Oxaloacetate + Acetyl-CoA <=> Citrate. Citrate + CoA <=> Acetyl-CoA + H2O + Oxaloacetate (R00351, EC 2.3.3.1, 2.3.3.5). Catalysed by citrate synthase: gltA2 (CGOTT_03375); 2-methylcitrate synthase: prpC2.
2) Citrate <=> Isocitrate. Citrate <=> cis-Aconitate + H2O (R01325, EC 4.2.1.3). Catalysed by aconitate hydratase A / 2-methylisocitrate dehydratase: acn. Then: Isocitrate <=> cis-Aconitate + H2O (R01900, EC 4.2.1.3). Catalysed by aconitate hydratase A / 2-methylisocitrate dehydratase: acn. Alternatively: Citrate <=> Isocitrate (R01324, EC 4.2.1.3). Catalysed by aconitate hydratase A / 2-methylisocitrate dehydratase: acn.
3) Isocitrate <=> 2-Oxoglutarate. Isocitrate + NADP+ <=> Oxalosuccinate + NADPH + H+ (R01899, EC 1.1.1.42). Catalysed by isocitrate dehydrogenase: icd (CGOTT_02335). Then: Oxalosuccinate <=> 2-Oxoglutarate + CO2 (R00268, EC 1.1.1.42). Catalysed by isocitrate dehydrogenase: icd. Alternatively: Isocitrate + NADP+ <=> 2-Oxoglutarate + CO2 + NADPH + H+ (R00267, EC 1.1.1.42). Catalysed by isocitrate dehydrogenase: icd.

## Reaction sequence 16
1) UDP <=> dUDP. Reaction R02018 (nrdE2, nrdF2), as in step 7 of reaction sequence 13.
2) dUDP <=> dUTP. Reaction R02331 (ndk), as in step 8 of reaction sequence 13.
3) dUTP <=> dUMP. dUTP + H2O <=> dUMP + Diphosphate (R02100, EC 3.6.1.23). Catalysed by dUTP diphosphatase: dut (CGOTT_06760).
4) dUMP <=> dTMP. dUMP + 5,10-Methylenetetrahydrofolate <=> Dihydrofolate + dTMP (R02101, EC 2.1.1.45). Catalysed by thymidylate synthase: thyA (CGOTT_03465). Alternatively: 5,10-Methylenetetrahydrofolate + dUMP + NADPH + H+ <=> Tetrahydrofolate + dTMP + NADP+ (R06613, EC 2.1.1.148). Catalysed by thymidylate synthase (FAD): thyX (CGOTT_07095).
5) dTMP <=> dTDP. ATP + dTMP <=> ADP + dTDP (R02094, EC 2.7.4.9). Catalysed by dTMP kinase: tmk (CGOTT_02835).
6) dTDP <=> dTTP. ATP + dTDP <=> ADP + dTTP (R02093, EC 2.7.4.6). Catalysed by nucleoside-diphosphate kinase: ndk.

## Reaction sequence 17
1) D-Fructose 6-phosphate <=> D-Glucosamine 6-phosphate. L-Glutamine + D-Fructose 6-phosphate <=> L-Glutamate + D-Glucosamine 6-phosphate (R00768, EC 2.6.1.16). Catalysed by glutamine---fructose-6-phosphate transaminase (isomerizing): glmS (CGOTT_01795).
2) D-Glucosamine 6-phosphate <=> alpha-D-Glucosamine 1-phosphate. alpha-D-Glucosamine 1-phosphate <=> D-Glucosamine 6-phosphate (R02060, EC 5.4.2.10). Catalysed by phosphoglucosamine mutase: glmM (CGOTT_02015).
3) alpha-D-Glucosamine 1-phosphate <=> N-Acetyl-alpha-D-glucosamine 1-phosphate. Acetyl-CoA + alpha-D-Glucosamine 1-phosphate <=> CoA + N-Acetyl-alpha-D-glucosamine 1-phosphate (R05332, EC 2.3.1.157). Catalysed by bifunctional UDP-N-acetylglucosamine pyrophosphorylase / glucosamine-1-phosphate N-acetyltransferase: glmU (CGOTT_03950).
4) N-Acetyl-alpha-D-glucosamine 1-phosphate <=> UDP-N-acetyl-alpha-D-glucosamine. UTP + N-Acetyl-alpha-D-glucosamine 1-phosphate <=> Diphosphate + UDP-N-acetyl-alpha-D-glucosamine (R00416, EC 2.7.7.23). Catalysed by bifunctional UDP-N-acetylglucosamine pyrophosphorylase / glucosamine-1-phosphate N-acetyltransferase: glmU.
5) UDP-N-acetyl-alpha-D-glucosamine <=> UDP-N-acetyl-3-(1-carboxyvinyl)-D-glucosamine. Phosphoenolpyruvate + UDP-N-acetyl-alpha-D-glucosamine <=> UDP-N-acetyl-3-(1-carboxyvinyl)-D-glucosamine + Orthophosphate (R00660, EC 2.5.1.7). Catalysed by UDP-N-acetylglucosamine 1-carboxyvinyltransferase: murA (CGOTT_09650).
6) UDP-N-acetyl-3-(1-carboxyvinyl)-D-glucosamine <=> UDP-N-acetylmuramate. UDP-N-acetylmuramate + NAD+ <=> UDP-N-acetyl-3-(1-carboxyvinyl)-D-glucosamine + NADH + H+ (R03191, EC 1.3.1.98). Catalysed by UDP-N-acetylmuramate dehydrogenase: murB (CGOTT_01230). Alternatively: UDP-N-acetylmuramate + NADP+ <=> UDP-N-acetyl-3-(1-carboxyvinyl)-D-glucosamine + NADPH + H+ (R03192, EC 1.3.1.98). Catalysed by UDP-N-acetylmuramate dehydrogenase: murB.

## Reaction sequence 18
1) Chorismate <=> Anthranilate. Chorismate + Ammonia <=> Anthranilate + Pyruvate + H2O (R00985, EC 4.1.3.27). Catalysed by anthranilate synthase component I: trpE (CGOTT_11895); anthranilate synthase component II: trpG (CGOTT_11900). Alternatively: Chorismate + L-Glutamine <=> Anthranilate + Pyruvate + L-Glutamate (R00986, EC 4.1.3.27). Catalysed by anthranilate synthase component I: trpE; anthranilate synthase component II: trpG.
2) Anthranilate <=> N-(5-Phospho-D-ribosyl)anthranilate. N-(5-Phospho-D-ribosyl)anthranilate + Diphosphate <=> Anthranilate + 5-Phospho-alpha-D-ribose 1-diphosphate (R01073, EC 2.4.2.18). Catalysed by anthranilate phosphoribosyltransferase: trpD (CGOTT_11905).
3) N-(5-Phospho-D-ribosyl)anthranilate <=> 1-(2-Carboxyphenylamino)-1-deoxy-D-ribulose 5-phosphate (R03509, EC 5.3.1.24). Catalysed by indole-3-glycerol phosphate synthase / phosphoribosylanthranilate isomerase: trpC2 (CGOTT_11910); phosphoribosyl isomerase A: hisA.
4) 1-(2-Carboxyphenylamino)-1-deoxy-D-ribulose 5-phosphate <=> Indoleglycerol phosphate. 1-(2-Carboxyphenylamino)-1-deoxy-D-ribulose 5-phosphate <=> Indoleglycerol phosphate + CO2 + H2O (R03508, EC 4.1.1.48). Catalysed by indole-3-glycerol phosphate synthase: trpC1 (CGOTT_07600); indole-3-glycerol phosphate synthase / phosphoribosylanthranilate isomerase: trpC2.
5) Indoleglycerol phosphate <=> L-Tryptophan. L-Serine + Indoleglycerol phosphate <=> L-Tryptophan + D-Glyceraldehyde 3-phosphate + H2O (R02722, EC 4.2.1.20). Catalysed by tryptophan synthase alpha chain: trpA (CGOTT_11920); tryptophan synthase beta chain: trpB (CGOTT_11915).

## Reaction sequence 19
1) 2-Oxoglutarate + Enzyme N6-(lipoyl)lysine => [Dihydrolipoyllysine-residue succinyltransferase] S-succinyldihydrolipoyllysine. 2-Oxoglutarate + Thiamin diphosphate <=> 3-Carboxy-1-hydroxypropyl-ThPP + CO2 (R00621, EC 1.2.4.2). Catalysed by multifunctional 2-oxoglutarate metabolism enzyme: odhA (CGOTT_04515). Then: 3-Carboxy-1-hydroxypropyl-ThPP + Enzyme N6-(lipoyl)lysine <=> [Dihydrolipoyllysine-residue succinyltransferase] S-succinyldihydrolipoyllysine + Thiamin diphosphate (R03316, EC 1.2.4.2). Catalysed by multifunctional 2-oxoglutarate metabolism enzyme: odhA. Alternatively: 2-Oxoglutarate + Enzyme N6-(lipoyl)lysine <=> [Dihydrolipoyllysine-residue succinyltransferase] S-succinyldihydrolipoyllysine + CO2 (R01700, EC 1.2.4.2). Catalysed by multifunctional 2-oxoglutarate metabolism enzyme: odhA.
2) [Dihydrolipoyllysine-residue succinyltransferase] S-succinyldihydrolipoyllysine => Succinyl-CoA + Enzyme N6-(dihydrolipoyl)lysine. Succinyl-CoA + Enzyme N6-(dihydrolipoyl)lysine <=> CoA + [Dihydrolipoyllysine-residue succinyltransferase] S-succinyldihydrolipoyllysine (R02570, EC 2.3.1.61). Catalysed by multifunctional 2-oxoglutarate metabolism enzyme: odhA.
3) Enzyme N6-(dihydrolipoyl)lysine <=> Enzyme N6-(lipoyl)lysine. Enzyme N6-(dihydrolipoyl)lysine + NAD+ <=> Enzyme N6-(lipoyl)lysine + NADH + H+ (R07618, EC 1.8.1.4). Catalysed by dihydrolipoyl dehydrogenase: lpd (CGOTT_01170).
4) Succinyl-CoA <=> Succinate. Succinyl-CoA + Acetate <=> Acetyl-CoA + Succinate (R10343, EC 2.8.3.18). Catalysed by succinyl-CoA:acetate CoA-transferase: cat1 (CGOTT_09760).
5) Succinate <=> Fumarate. Reaction R02164 (frdA, frdB), as in step 6 of reaction sequence 14.
6) Fumarate <=> (S)-Malate. Reaction R01082 (fumC), as in step 7 of reaction sequence 14.
7) (S)-Malate <=> Oxaloacetate. Reaction R00342 (mdh), as in step 8 of reaction sequence 14. Alternatively: Reaction R00361 (mqo), as in step 8 of reaction sequence 14.

## Reaction sequence 20
1) L-Glutamate <=> N-Acetyl-L-glutamate. Acetyl-CoA + L-Glutamate <=> CoA + N-Acetyl-L-glutamate (R00259, EC 2.3.1.1). Catalysed by glutamate N-acetyltransferase / amino-acid N-acetyltransferase: argJ (CGOTT_05555); N-acetylglutamate synthase: CGOTT_10270.
2) N-Acetyl-L-glutamate <=> N-Acetyl-L-glutamate 5-phosphate. ATP + N-Acetyl-L-glutamate <=> ADP + N-Acetyl-L-glutamate 5-phosphate (R02649, EC 2.7.2.8). Catalysed by acetylglutamate kinase: argB (CGOTT_05560).
3) N-Acetyl-L-glutamate 5-phosphate <=> N-Acetyl-L-glutamate 5-semialdehyde. N-Acetyl-L-glutamate 5-semialdehyde + Orthophosphate + NADP+ <=> N-Acetyl-L-glutamate 5-phosphate + NADPH + H+ (R03443, EC 1.2.1.38). Catalysed by N-acetyl-gamma-glutamyl-phosphate reductase: argC (CGOTT_05550).
4) N-Acetyl-L-glutamate 5-semialdehyde <=> N-Acetylornithine. N-Acetylornithine + 2-Oxoglutarate <=> N-Acetyl-L-glutamate 5-semialdehyde + L-Glutamate (R02283, EC 2.6.1.11). Catalysed by acetylornithine/N-succinyldiaminopimelate aminotransferase: argD.
5) N-Acetylornithine <=> L-Ornithine. N-Acetylornithine + L-Glutamate <=> L-Ornithine + N-Acetyl-L-glutamate (R02282, EC 2.3.1.35). Catalysed by glutamate N-acetyltransferase / amino-acid N-acetyltransferase: argJ.

## Reaction sequence 21
1) IMP <=> Xanthosine 5'-phosphate. IMP + NAD+ + H2O <=> Xanthosine 5'-phosphate + NADH + H+ (R01130, EC 1.1.1.205). Catalysed by IMP dehydrogenase: guaB (CGOTT_02110), CGOTT_02115.
2) Xanthosine 5'-phosphate <=> GMP. ATP + Xanthosine 5'-phosphate + Ammonia <=> AMP + Diphosphate + GMP (R01230, EC 6.3.5.2). Catalysed by GMP synthase (glutamine-hydrolysing): guaA (CGOTT_02130), CGOTT_06115. Alternatively: ATP + Xanthosine 5'-phosphate + L-Glutamine + H2O <=> AMP + Diphosphate + GMP + L-Glutamate (R01231, EC 6.3.5.2). Catalysed by GMP synthase (glutamine-hydrolysing): guaA, CGOTT_06115.
3) GMP <=> GDP. ATP + GMP <=> ADP + GDP (R00332, EC 2.7.4.8). Catalysed by guanylate kinase: gmk (CGOTT_06320).
4) GDP <=> GTP. ATP + GDP <=> ADP + GTP (R00330, EC 2.7.4.6). Catalysed by nucleoside-diphosphate kinase: ndk.

## Reaction sequence 22
1) Pantothenate <=> D-4'-Phosphopantothenate. ATP + Pantothenate <=> ADP + D-4'-Phosphopantothenate (R03018, EC 2.7.1.33). Catalysed by type I pantothenate kinase: coaA (CGOTT_04050).
2) D-4'-Phosphopantothenate <=> (R)-4'-Phosphopantothenoyl-L-cysteine. CTP + D-4'-Phosphopantothenate + L-Cysteine <=> CMP + Diphosphate + (R)-4'-Phosphopantothenoyl-L-cysteine (R04231, EC 6.3.2.5). Catalysed by phosphopantothenoylcysteine decarboxylase / phosphopantothenate---cysteine ligase: coaBC (CGOTT_06310).
3) (R)-4'-Phosphopantothenoyl-L-cysteine <=> Pantetheine 4'-phosphate. (R)-4'-Phosphopantothenoyl-L-cysteine <=> Pantetheine 4'-phosphate + CO2 (R03269, EC 4.1.1.36). Catalysed by phosphopantothenoylcysteine decarboxylase / phosphopantothenate---cysteine ligase: coaBC.
4) Pantetheine 4'-phosphate <=> Dephospho-CoA. ATP + Pantetheine 4'-phosphate <=> Diphosphate + Dephospho-CoA (R03035, EC 2.7.7.3). Catalysed by pantetheine-phosphate adenylyltransferase: coaD (CGOTT_05370).
5) Dephospho-CoA <=> CoA. ATP + Dephospho-CoA <=> ADP + CoA (R00130, EC 2.7.1.24). Catalysed by dephospho-CoA kinase: coaE (CGOTT_05440).

## Reaction sequence 23
1) Pimeloyl-[acyl-carrier protein] <=> 8-Amino-7-oxononanoate. Pimeloyl-[acyl-carrier protein] + L-Alanine <=> 8-Amino-7-oxononanoate + Acyl-carrier protein + CO2 (R10124, EC 2.3.1.47). Catalysed by 8-amino-7-oxononanoate synthase: bioF (CGOTT_09255).
2) New starting compound: Pimeloyl-CoA <=> 8-Amino-7-oxononanoate. Pimeloyl-CoA + L-Alanine <=> 8-Amino-7-oxononanoate + CoA + CO2 (R03210, EC 2.3.1.47). Catalysed by 8-amino-7-oxononanoate synthase: bioF.
3) 8-Amino-7-oxononanoate <=> 7,8-Diaminononanoate. S-Adenosyl-L-methionine + 8-Amino-7-oxononanoate <=> S-Adenosyl-4-methylthio-2-oxobutanoate + 7,8-Diaminononanoate (R03231, EC 2.6.1.62). Catalysed by adenosylmethionine---8-amino-7-oxononanoate aminotransferase: bioA (CGOTT_09265).
4) 7,8-Diaminononanoate <=> Dethiobiotin. ATP + 7,8-Diaminononanoate + CO2 <=> ADP + Orthophosphate + Dethiobiotin (R03182, EC 6.3.3.3). Catalysed by dethiobiotin synthetase: bioD (CGOTT_09270).
5) Dethiobiotin <=> Biotin. Dethiobiotin + Sulfur donor + 2 S-Adenosyl-L-methionine + 2 e- + 2 H+ <=> Biotin + 2 L-Methionine + 2 5'-Deoxyadenosine (R01078, EC 2.8.1.6). Catalysed by biotin synthase: bioB (CGOTT_02350).

## Reaction sequence 24
1) Decaprenol phosphate + UDP-N-acetyl-D-glucosamine <=> GlcNAc-pyrophosphoryldecaprenol. UDP-N-acetyl-D-glucosamine + Decaprenol phosphate <=> UMP + GlcNAc-pyrophosphoryldecaprenol (R12075, EC 2.7.8.35). Catalysed by UDP-GlcNAc:undecaprenyl-phosphate/decaprenyl-phosphate GlcNAc-1-phosphate transferase: wecA (CGOTT_04870).
2) GlcNAc-pyrophosphoryldecaprenol + dTDP-L-rhamnose <=> Rhamnosyl-N-acetyl-glucosaminyl-decaprenyl diphosphate. dTDP-L-rhamnose + GlcNAc-pyrophosphoryldecaprenol <=> dTDP + Rhamnosyl-N-acetyl-glucosaminyl-decaprenyl diphosphate (R12077, EC 2.4.1.289). Catalysed by N-acetylglucosaminyl-diphospho-decaprenol L-rhamnosyltransferase: wbbL (CGOTT_02780).
3) Rhamnosyl-N-acetyl-glucosaminyl-decaprenyl diphosphate + UDP-alpha-D-galactofuranose <=> Glycolipid 3. UDP-alpha-D-galactofuranose + Rhamnosyl-N-acetyl-glucosaminyl-decaprenyl diphosphate <=> UDP + Glycolipid 3 (R12078, EC 2.4.1.287). Catalysed by rhamnopyranosyl-N-acetylglucosaminyl-diphospho-decaprenol beta-1,3/1,4-galactofuranosyltransferase: glfT1 (CGOTT_00505).
4) Glycolipid 3 <=> Glycolipid 4. UDP-alpha-D-galactofuranose + Glycolipid 3 <=> UDP + Glycolipid 4 (R12079, EC 2.4.1.287). Catalysed by rhamnopyranosyl-N-acetylglucosaminyl-diphospho-decaprenol beta-1,3/1,4-galactofuranosyltransferase: glfT1.
5) Glycolipid 4 <=> Glycolipid 5. UDP-alpha-D-galactofuranose + Glycolipid 4 <=> UDP + Glycolipid 5 (R12080, EC 2.4.1.288). Catalysed by galactofuranosylgalactofuranosylrhamnosyl-N-acetylglucosaminyl-diphospho-decaprenol beta-1,5/1,6-galactofuranosyltransferase: glfT2 (CGOTT_10830).

## Reaction sequence 25 (genes listed for only part of it)
1) Very-long-chain acyl-CoA <=> Very-long-chain alpha-carboxyacyl-CoA. ATP + Very-long-chain acyl-CoA + HCO3- <=> ADP + Orthophosphate + Very-long-chain alpha-carboxyacyl-CoA (R13256, EC 6.4.1.-). Catalysed by acetyl-CoA/propionyl-CoA/long-chain acyl-CoA carboxylase, biotin carboxylase, biotin carboxyl carrier protein: accC1 (CGOTT_02475), accC3 (CGOTT_03750); propionyl-CoA/long-chain acyl-CoA carboxylase carboxyl transferase subunit: accD1 (CGOTT_02525), accD2 (CGOTT_02665).
2) New starting compound: Meromycolic acid <=> Meromycoloyl-[acp Pks13]. Reaction R13274.
3) Meromycoloyl-[acp Pks13] + Very-long-chain alpha-carboxyacyl-CoA + alpha,alpha-Trehalose <=> Trehalose mycolic-beta-ketoester. Meromycoloyl-[acp] + Very-long-chain alpha-carboxyacyl-CoA + alpha,alpha-Trehalose <=> Trehalose mycolic-beta-ketoester + CoA + CO2 + Acyl-carrier protein (R13275). Catalysed by polyketide synthase 13: ppsA (CGOTT_10785).
4) Trehalose mycolic-beta-ketoester <=> Trehalose monomycolate. Trehalose monomycolate + NADP+ <=> Trehalose mycolic-beta-ketoester + NADPH + H+ (R13276). Catalysed by mycolic acid reductase: fabG3 (CGOTT_09375).
5) Trehalose monomycolate <=> Trehalose dimycolate. 2 Trehalose monomycolate <=> alpha,alpha-Trehalose + Trehalose dimycolate (R13277, EC 2.3.1.122). Catalysed by diacylglycerol O-acyltransferase / trehalose O-mycolyltransferase / mycolyltransferase Ag85: fbpC (CGOTT_10810).
6) From the product of step 4: Trehalose monomycolate <=> mAGP. Trehalose monomycolate + AGP <=> alpha,alpha-Trehalose + mAGP (R13278, EC 2.3.1.-). Catalysed by diacylglycerol O-acyltransferase / trehalose O-mycolyltransferase / mycolyltransferase Ag85: fbpC.
7) From the product of step 4: Trehalose monomycolate + D-Glucose <=> Glucose monomycolate. Trehalose monomycolate + D-Glucose <=> alpha,alpha-Trehalose + Glucose monomycolate (R13280, EC 2.3.1.-). Catalysed by diacylglycerol O-acyltransferase / trehalose O-mycolyltransferase / mycolyltransferase Ag85: fbpC.

## Reaction sequence 26
1) IMP <=> N6-(1,2-Dicarboxyethyl)-AMP. GTP + IMP + L-Aspartate <=> GDP + Orthophosphate + N6-(1,2-Dicarboxyethyl)-AMP (R01135, EC 6.3.4.4). Catalysed by adenylosuccinate synthase: purA (CGOTT_10355).
2) N6-(1,2-Dicarboxyethyl)-AMP <=> AMP. N6-(1,2-Dicarboxyethyl)-AMP <=> Fumarate + AMP (R01083, EC 4.3.2.2). Catalysed by adenylosuccinate lyase: purB.
3) AMP <=> ADP. ATP + AMP <=> 2 ADP (R00127, EC 2.7.4.3). Catalysed by adenylate kinase: adk (CGOTT_01915).
4) ADP <=> ATP. ATP + NDP <=> ADP + Nucleoside triphosphate (R00331, EC 2.7.4.6). Catalysed by nucleoside-diphosphate kinase: ndk.

## Reaction sequence 27
1) Tetrahydrofolate <=> 5,10-Methylenetetrahydrofolate. 5,10-Methylenetetrahydrofolate + Glycine + H2O <=> Tetrahydrofolate + L-Serine (R00945, EC 2.1.2.1). Catalysed by glycine hydroxymethyltransferase: glyA1 (CGOTT_04055).
2) 5,10-Methylenetetrahydrofolate <=> 5,10-Methenyltetrahydrofolate. 5,10-Methylenetetrahydrofolate + NADP+ <=> 5,10-Methenyltetrahydrofolate + NADPH (R01220, EC 1.5.1.5). Catalysed by methylenetetrahydrofolate dehydrogenase (NADP+) / methenyltetrahydrofolate cyclohydrolase: folD (CGOTT_02280).
3) 5,10-Methenyltetrahydrofolate <=> 10-Formyltetrahydrofolate. 5,10-Methenyltetrahydrofolate + H2O <=> 10-Formyltetrahydrofolate + H+ (R01655, EC 3.5.4.9). Catalysed by methylenetetrahydrofolate dehydrogenase (NADP+) / methenyltetrahydrofolate cyclohydrolase: folD.
4) 10-Formyltetrahydrofolate <=> Tetrahydrofolate. Tetrahydrofolate + Formate + ATP <=> ADP + Orthophosphate + 10-Formyltetrahydrofolate (R00943, EC 6.3.4.3). Catalysed by formate--tetrahydrofolate ligase: fhs (CGOTT_05985).

## Reaction sequence 28 (genes listed for only part of it)
1) L-Histidine <=> Urocanate. L-Histidine <=> Urocanate + Ammonia (R01168, EC 4.3.1.3). Catalysed by histidine ammonia-lyase: hutH (CGOTT_09705).
2) Urocanate <=> 4-Imidazolone-5-propanoate. 4-Imidazolone-5-propanoate <=> Urocanate + H2O (R02914, EC 4.2.1.49). Catalysed by urocanate hydratase: hutU (CGOTT_09690).
3) 4-Imidazolone-5-propanoate <=> N-Formimino-L-glutamate. 4-Imidazolone-5-propanoate + H2O <=> N-Formimino-L-glutamate (R02288, EC 3.5.2.7). Catalysed by imidazolonepropionase: hutI (CGOTT_09685).
4) N-Formimino-L-glutamate <=> N-Formyl-L-glutamate. Reaction R02286.
5) N-Formyl-L-glutamate <=> L-Glutamate. Reaction R00525.
  Alternative to steps 4-5: N-Formimino-L-glutamate <=> L-Glutamate. N-Formimino-L-glutamate + H2O <=> L-Glutamate + Formamide (R02285, EC 3.5.3.8). Catalysed by formiminoglutamase: hutG (CGOTT_09715).

## Reaction sequence 29
1) alpha-D-Glucose <=> alpha-D-Glucose 6-phosphate. Reaction R01786 (glkA), as in step 1 of reaction sequence 6. Alternatively: Reaction R02189 (ppgK), as in step 1 of reaction sequence 6.
2) alpha-D-Glucose 6-phosphate <=> D-Glucose 1-phosphate. D-Glucose 1-phosphate <=> alpha-D-Glucose 6-phosphate (R00959, EC 5.4.2.2). Catalysed by phosphoglucomutase: pgm (CGOTT_09610).
3) D-Glucose 1-phosphate <=> UDP-glucose. UTP + D-Glucose 1-phosphate <=> Diphosphate + UDP-glucose (R00289, EC 2.7.7.9). Catalysed by UTP--glucose-1-phosphate uridylyltransferase: gtaB1 (CGOTT_03635), gtaB2 (CGOTT_08505).

## Reaction sequence 30
1) Glycine + Lipoylprotein <=> [Protein]-S8-aminomethyldihydrolipoyllysine + CO2 (R03425, EC 1.4.4.2). Catalysed by glycine cleavage system P protein (glycine dehydrogenase): gcvP (CGOTT_08065).
2) [Protein]-S8-aminomethyldihydrolipoyllysine + Tetrahydrofolate <=> Dihydrolipoylprotein + 5,10-Methylenetetrahydrofolate + Ammonia (R04125, EC 2.1.2.10). Catalysed by glycine cleavage system T protein (aminomethyltransferase): gcvT (CGOTT_08070).
3) Dihydrolipoylprotein <=> Lipoylprotein. Dihydrolipoylprotein + NAD+ <=> Lipoylprotein + NADH + H+ (R03815, EC 1.8.1.4). Catalysed by dihydrolipoyl dehydrogenase: lpd.
4) From the substrate of step 2: Glycine + Tetrahydrofolate <=> Ammonia + 5,10-Methylenetetrahydrofolate. Glycine + Tetrahydrofolate + NAD+ <=> 5,10-Methylenetetrahydrofolate + Ammonia + CO2 + NADH + H+ (R01221, EC 1.4.1.27). Catalysed by glycine cleavage system P protein (glycine dehydrogenase): gcvP; dihydrolipoyl dehydrogenase: lpd; glycine cleavage system T protein (aminomethyltransferase): gcvT; glycine cleavage system H protein: gcvH (CGOTT_08075).

## Reaction sequence 31
1) 3-Methyl-2-oxobutanoic acid + Acetyl-CoA <=> alpha-Isopropylmalate. alpha-Isopropylmalate + CoA <=> Acetyl-CoA + 3-Methyl-2-oxobutanoic acid + H2O (R01213, EC 2.3.3.13). Catalysed by 2-isopropylmalate synthase: leuA (CGOTT_00730).
2) alpha-Isopropylmalate => (2R,3S)-3-Isopropylmalate. alpha-Isopropylmalate <=> 2-Isopropylmaleate + H2O (R03968, EC 4.2.1.33). Catalysed by 3-isopropylmalate/(R)-2-methylmalate dehydratase large subunit: leuC (CGOTT_05305); 3-isopropylmalate/(R)-2-methylmalate dehydratase small subunit: leuD (CGOTT_05310). Then: (2R,3S)-3-Isopropylmalate <=> 2-Isopropylmaleate + H2O (R04001, EC 4.2.1.33). Catalysed by 3-isopropylmalate/(R)-2-methylmalate dehydratase large subunit: leuC; 3-isopropylmalate/(R)-2-methylmalate dehydratase small subunit: leuD.
3) (2R,3S)-3-Isopropylmalate <=> 4-Methyl-2-oxopentanoate. (2R,3S)-3-Isopropylmalate + NAD+ <=> (2S)-2-Isopropyl-3-oxosuccinate + NADH + H+ (R04426, EC 1.1.1.85). Catalysed by 3-isopropylmalate dehydrogenase: leuB (CGOTT_05220). Then: 4-Methyl-2-oxopentanoate + CO2 <=> (2S)-2-Isopropyl-3-oxosuccinate (R01652). Non-enzymatic.

## Reaction sequence 32
1) D-Glucose 1-phosphate <=> dTDP-glucose. dTTP + D-Glucose 1-phosphate <=> Diphosphate + dTDP-glucose (R02328, EC 2.7.7.24). Catalysed by glucose-1-phosphate thymidylyltransferase: rmlA1 (CGOTT_01125).
2) dTDP-glucose <=> dTDP-4-oxo-6-deoxy-D-glucose. dTDP-glucose <=> dTDP-4-oxo-6-deoxy-D-glucose + H2O (R06513, EC 4.2.1.46). Catalysed by dTDP-glucose 4,6-dehydratase: rmlB (CGOTT_01140).
3) dTDP-4-oxo-6-deoxy-D-glucose <=> dTDP-4-dehydro-beta-L-rhamnose (R06514, EC 5.1.3.13). Catalysed by dTDP-4-dehydrorhamnose 3,5-epimerase/reductase: rmlD (CGOTT_01135).
4) dTDP-4-dehydro-beta-L-rhamnose <=> dTDP-L-rhamnose. dTDP-L-rhamnose + NADP+ <=> dTDP-4-dehydro-beta-L-rhamnose + NADPH + H+ (R02777, EC 1.1.1.133). Catalysed by dTDP-4-dehydrorhamnose 3,5-epimerase/reductase: rmlD.

## Reaction sequence 33
1) Octanoyl-[acp] <=> [Lipoyl-carrier protein E2]-N6-octanoyl-L-lysine. Octanoyl-[acp] + Lipoyl-carrier protein E2 <=> [Lipoyl-carrier protein E2]-N6-octanoyl-L-lysine + Acyl-carrier protein (R12427, EC 2.3.1.181). Catalysed by lipoyl(octanoyl) transferase: lipB (CGOTT_08080).

The pathway described above: Metabolic pathways - Corynebacterium gottingense
KEGG pathway cgoi01100
